Amino acids and related molecules in Lactiplantibacillus plantarum WCFS1
Subsystem of conversion (BioSystemsUM/merlinv4_paper), a genome-scale metabolic model of Lactiplantibacillus plantarum WCFS1. It holds 4 reactions and 4 genes.
The model file names no subsystems; reactions are grouped by the subsystem or pathway that their identifiers have in BiGG, VMH, KEGG or MetaCyc, so a group may be only a fragment of its pathway.

reaction | equation | compartment | EC | gene rule | PMID
NFormylLmethionineC6H10NO3S+H2OH2O=>Formate+L-Methionine | H2O H2O_H2O + N Formyl L methionine C6H10NO3S_C6H10NO3S → L-Methionine_C5H11NO2S + Formate_CH1O2 | 3 | 3.5.1.31 | lp_2155 | -
3-(Imidazol-4-yl)-2-oxopropylphosphate+L-Glutamate=>H++L-Histidinolphosphate+2-Oxoglutarate | 3-(Imidazol-4-yl)-2-oxopropyl phosphate_C6H8N2O5P + L-Glutamate_C5H8NO4 → L-Histidinol phosphate_C6H11N3O4P + H+_H + 2-Oxoglutarate_C5H4O5 | 3 | 2.6.1.9 | lp_2551 | -
3-Hydroxy-2-methylpropanoate+Nicotinamideadeninedinucleotide=>2-Methyl-3-oxopropanoate+H++Nicotinamideadeninedinucleotide-reduced | 3-Hydroxy-2-methylpropanoate_C4H7O3 + Nicotinamide adenine dinucleotide_C21H26N7O14P2 → 2-Methyl-3-oxopropanoate_C4H5O3 + Nicotinamide adenine dinucleotide - reduced_C21H27N7O14P2 + H+_H | 3 | - | lp_2548 | -
2,3,4,5-Tetrahydrodipicolinate+H2OH2O+Acetyl-CoA<=>CoenzymeA+NAcetylL2amino6oxopimelateC9H11NO6 | H2O H2O_H2O + Acetyl-CoA_C23H34N7O17P3S + 2,3,4,5-Tetrahydrodipicolinate_C7H7NO4 ⇌ Coenzyme A_C21H32N7O16P3S + N Acetyl L 2 amino 6 oxopimelate C9H11NO6_C9H11NO6 | 3 | 2.3.1.89 | lp_2264 | -